Transport in an organism or community that the file does not name
Subsystem of bin55.mdl (vicru93/Community-scale-metabolic-modelling-in-AD), a genome-scale metabolic model of an organism or community that the file does not name. It holds 57 reactions and 50 genes.
The model file names no subsystems; reactions are grouped by the subsystem or pathway that their identifiers have in BiGG, VMH, KEGG or MetaCyc, so a group may be only a fragment of its pathway.

1. Lead (Pb+2) ABC transporter
   H2O [cytosol] + ATP [cytosol] + Pb [cytosol] -> ADP [cytosol] + Phosphate [cytosol] + H+ [cytosol] + Pb [extracellular space]
   Genes: bin55.fa_assembly.RAST.CDS.1445

2. oligopeptide-transporting ATPase, EC 3.6.3.23
   H2O [cytosol] + ATP [cytosol] + L-alanylglycine [extracellular space] -> ADP [cytosol] + Phosphate [cytosol] + H+ [cytosol] + L-alanylglycine [cytosol]
   Genes: bin55.fa_assembly.RAST.CDS.912_mRNA and bin55.fa_assembly.RAST.CDS.912

3. Dipeptide transport via ABC system (ala-thr), EC 3.A.1.5.-
   H2O [cytosol] + ATP [cytosol] + ala-L-Thr-L [extracellular space] -> ADP [cytosol] + Phosphate [cytosol] + H+ [cytosol] + ala-L-Thr-L [cytosol]
   Genes: bin55.fa_assembly.RAST.CDS.912_mRNA and bin55.fa_assembly.RAST.CDS.912

4. Dipeptide transport via ABC system (ala-glu), EC 3.A.1.5.-
   H2O [cytosol] + ATP [cytosol] + ala-L-glu-L [extracellular space] -> ADP [cytosol] + Phosphate [cytosol] + H+ [cytosol] + ala-L-glu-L [cytosol]
   Genes: bin55.fa_assembly.RAST.CDS.912_mRNA and bin55.fa_assembly.RAST.CDS.912

5. Cadmium-translocating P-type ATPase, EC 3.6.3.3, 3.6.3.46
   H2O [cytosol] + ATP [cytosol] + Cd2+ [cytosol] -> ADP [cytosol] + Phosphate [cytosol] + H+ [cytosol] + Cd2+ [extracellular space]
   Genes: bin55.fa_assembly.RAST.CDS.1445

6. Copper transport via ABC system
   H2O [cytosol] + ATP [cytosol] + Cu2+ [extracellular space] -> ADP [cytosol] + Phosphate [cytosol] + Cu2+ [cytosol] + H+ [cytosol]
   Genes: bin55.fa_assembly.RAST.CDS.1445

7. nonpolar-amino-acid-transporting ATPase, EC 3.6.3.22
   H2O [cytosol] + ATP [cytosol] + L-Leucine [extracellular space] -> ADP [cytosol] + Phosphate [cytosol] + H+ [cytosol] + L-Leucine [cytosol]
   Genes: bin55.fa_assembly.RAST.CDS.2180 and bin55.fa_assembly.RAST.CDS.1002_mRNA and bin55.fa_assembly.RAST.CDS.1512_mRNA and bin55.fa_assembly.RAST.CDS.2179 and bin55.fa_assembly.RAST.CDS.2180_mRNA and bin55.fa_assembly.RAST.CDS.2179_mRNA and bin55.fa_assembly.RAST.CDS.1512 and bin55.fa_assembly.RAST.CDS.1002

8. mannitol transport via PEP:Pyr PTS
   Phosphoenolpyruvate [cytosol] + D-Mannitol [extracellular space] <-> Pyruvate [cytosol] + D-mannitol-1-phosphate [cytosol]
   Genes: bin55.fa_assembly.RAST.CDS.1271

9. oligopeptide-transporting ATPase, EC 3.6.3.23
   H2O [cytosol] + ATP [cytosol] + Cys-Gly [extracellular space] -> ADP [cytosol] + Phosphate [cytosol] + H+ [cytosol] + Cys-Gly [cytosol]
   Genes: bin55.fa_assembly.RAST.CDS.910_mRNA and bin55.fa_assembly.RAST.CDS.912_mRNA and bin55.fa_assembly.RAST.CDS.910 and bin55.fa_assembly.RAST.CDS.912

10. nickel transport via ABC system, EC 3.6.3.24
   H2O [cytosol] + ATP [cytosol] + Ni2+ [extracellular space] -> ADP [cytosol] + Phosphate [cytosol] + H+ [cytosol] + Ni2+ [cytosol]
   Genes: bin55.fa_assembly.RAST.CDS.2150 and bin55.fa_assembly.RAST.CDS.911_mRNA and bin55.fa_assembly.RAST.CDS.911 and bin55.fa_assembly.RAST.CDS.2150_mRNA

11. hexanesulfonate transport via ABC system
   H2O [cytosol] + ATP [cytosol] + hexanesulfonate [extracellular space] -> ADP [cytosol] + Phosphate [cytosol] + H+ [cytosol] + hexanesulfonate [cytosol]
   Genes: bin55.fa_assembly.RAST.CDS.1244_mRNA and bin55.fa_assembly.RAST.CDS.1244

12. oligopeptide-transporting ATPase, EC 3.6.3.23
   H2O [cytosol] + ATP [cytosol] + Gly-Met [extracellular space] -> ADP [cytosol] + Phosphate [cytosol] + H+ [cytosol] + Gly-Met [cytosol]
   Genes: bin55.fa_assembly.RAST.CDS.912_mRNA and bin55.fa_assembly.RAST.CDS.912

13. oligopeptide-transporting ATPase, EC 3.6.3.23
   H2O [cytosol] + ATP [cytosol] + ala-L-asp-L [extracellular space] -> ADP [cytosol] + Phosphate [cytosol] + H+ [cytosol] + ala-L-asp-L [cytosol]
   Genes: bin55.fa_assembly.RAST.CDS.912_mRNA and bin55.fa_assembly.RAST.CDS.912

14. ATP phosphohydrolase (taurine-importing), EC 3.6.3.36
   H2O [cytosol] + ATP [cytosol] + Taurine [extracellular space] -> ADP [cytosol] + Phosphate [cytosol] + H+ [cytosol] + Taurine [cytosol]
   Genes: bin55.fa_assembly.RAST.CDS.1244_mRNA and bin55.fa_assembly.RAST.CDS.1244

15. Gly-Phe ABC transporters, EC 3.A.1.5.-
   H2O [cytosol] + ATP [cytosol] + Gly-Phe [extracellular space] -> ADP [cytosol] + Phosphate [cytosol] + H+ [cytosol] + Gly-Phe [cytosol]
   Genes: bin55.fa_assembly.RAST.CDS.912_mRNA and bin55.fa_assembly.RAST.CDS.912

16. Gly-Cys ABC transporters, EC 3.A.1.5.-
   H2O [cytosol] + ATP [cytosol] + Gly-Cys [extracellular space] -> ADP [cytosol] + Phosphate [cytosol] + H+ [cytosol] + Gly-Cys [cytosol]
   Genes: bin55.fa_assembly.RAST.CDS.916 and bin55.fa_assembly.RAST.CDS.912 and bin55.fa_assembly.RAST.CDS.912_mRNA and bin55.fa_assembly.RAST.CDS.2156 and bin55.fa_assembly.RAST.CDS.915

17. oligopeptide-transporting ATPase, EC 3.6.3.23
   H2O [cytosol] + ATP [cytosol] + Gly-Gln [extracellular space] -> ADP [cytosol] + Phosphate [cytosol] + H+ [cytosol] + Gly-Gln [cytosol]
   Genes: bin55.fa_assembly.RAST.CDS.912_mRNA and bin55.fa_assembly.RAST.CDS.912

18. ATP phosphohydrolase (disaccharide-importing), EC 3.6.3.18
   H2O [cytosol] + ATP [cytosol] + Amylotriose [extracellular space] -> ADP [cytosol] + Phosphate [cytosol] + H+ [cytosol] + Amylotriose [cytosol]
   Genes: bin55.fa_assembly.RAST.CDS.337

19. Heme transport via ABC system
   H2O [cytosol] + ATP [cytosol] + Heme [extracellular space] -> ADP [cytosol] + Phosphate [cytosol] + Heme [cytosol] + H+ [cytosol]
   Genes: (bin55.fa_assembly.RAST.CDS.226 and bin55.fa_assembly.RAST.CDS.226_mRNA) or (bin55.fa_assembly.RAST.CDS.227_mRNA and bin55.fa_assembly.RAST.CDS.227)

20. Maltose-ABC transport, EC 3.6.3.19, 3.6.3.18
   H2O [cytosol] + ATP [cytosol] + Maltose [extracellular space] -> ADP [cytosol] + Phosphate [cytosol] + H+ [cytosol] + Maltose [cytosol]
   Genes: bin55.fa_assembly.RAST.CDS.337 or (bin55.fa_assembly.RAST.CDS.206_mRNA and bin55.fa_assembly.RAST.CDS.206 and bin55.fa_assembly.RAST.CDS.207_mRNA and bin55.fa_assembly.RAST.CDS.207 and bin55.fa_assembly.RAST.CDS.335_mRNA and bin55.fa_assembly.RAST.CDS.335)

21. Gly-Try ABC transporters, EC 3.A.1.5.-
   H2O [cytosol] + ATP [cytosol] + Gly-Tyr [extracellular space] -> ADP [cytosol] + Phosphate [cytosol] + H+ [cytosol] + Gly-Tyr [cytosol]
   Genes: bin55.fa_assembly.RAST.CDS.912_mRNA and bin55.fa_assembly.RAST.CDS.912

22. ATP phosphohydrolase (ferric-ion-transporting), EC 3.6.3.30
   H2O [cytosol] + ATP [cytosol] + fe3 [extracellular space] -> ADP [cytosol] + Phosphate [cytosol] + H+ [cytosol] + fe3 [cytosol]
   Genes: bin55.fa_assembly.RAST.CDS.1506_mRNA and bin55.fa_assembly.RAST.CDS.1506

23. manganese transport in via proton symport, EC 2.A.55.-.-
   Mn2+ [extracellular space] + H+ [extracellular space] -> Mn2+ [cytosol] + H+ [cytosol]
   Genes: bin55.fa_assembly.RAST.CDS.163 and bin55.fa_assembly.RAST.CDS.163_mRNA

24. oligopeptide-transporting ATPase, EC 3.6.3.23
   H2O [cytosol] + ATP [cytosol] + Ala-Leu [extracellular space] -> ADP [cytosol] + Phosphate [cytosol] + H+ [cytosol] + Ala-Leu [cytosol]
   Genes: bin55.fa_assembly.RAST.CDS.912_mRNA and bin55.fa_assembly.RAST.CDS.912

25. cysteate transport via ABC system
   H2O [cytosol] + ATP [cytosol] + L-Cysteate [extracellular space] -> ADP [cytosol] + Phosphate [cytosol] + H+ [cytosol] + L-Cysteate [cytosol]
   Genes: bin55.fa_assembly.RAST.CDS.1244_mRNA and bin55.fa_assembly.RAST.CDS.1244

26. oligopeptide-transporting ATPase, EC 3.6.3.23
   H2O [cytosol] + ATP [cytosol] + gly-asp-L [extracellular space] -> ADP [cytosol] + Phosphate [cytosol] + H+ [cytosol] + gly-asp-L [cytosol]
   Genes: bin55.fa_assembly.RAST.CDS.912_mRNA and bin55.fa_assembly.RAST.CDS.912

27. MOPS transport via ABC system
   H2O [cytosol] + ATP [cytosol] + MOPS [extracellular space] -> ADP [cytosol] + Phosphate [cytosol] + H+ [cytosol] + MOPS [cytosol]
   Genes: bin55.fa_assembly.RAST.CDS.1244_mRNA and bin55.fa_assembly.RAST.CDS.1244

28. Dipeptide transport via ABC system (gly-pro-L), EC 3.A.1.5.-
   H2O [cytosol] + ATP [cytosol] + gly-pro-L [extracellular space] -> ADP [cytosol] + Phosphate [cytosol] + H+ [cytosol] + gly-pro-L [cytosol]
   Genes: bin55.fa_assembly.RAST.CDS.912_mRNA and bin55.fa_assembly.RAST.CDS.912

29. Gly-Leu ABC transporters, EC 3.A.1.5.-
   H2O [cytosol] + ATP [cytosol] + Gly-Leu [extracellular space] -> ADP [cytosol] + Phosphate [cytosol] + H+ [cytosol] + Gly-Leu [cytosol]
   Genes: bin55.fa_assembly.RAST.CDS.912_mRNA and bin55.fa_assembly.RAST.CDS.912

30. nonpolar-amino-acid-transporting ATPase, EC 3.6.3.22
   H2O [cytosol] + ATP [cytosol] + L-Isoleucine [extracellular space] -> ADP [cytosol] + Phosphate [cytosol] + H+ [cytosol] + L-Isoleucine [cytosol]
   Genes: bin55.fa_assembly.RAST.CDS.2180 and bin55.fa_assembly.RAST.CDS.1002_mRNA and bin55.fa_assembly.RAST.CDS.1512_mRNA and bin55.fa_assembly.RAST.CDS.2179 and bin55.fa_assembly.RAST.CDS.2180_mRNA and bin55.fa_assembly.RAST.CDS.2179_mRNA and bin55.fa_assembly.RAST.CDS.1512 and bin55.fa_assembly.RAST.CDS.1002

31. Vitamin ABC transport
   H2O [cytosol] + ATP [cytosol] + Vitamin B12 [extracellular space] -> ADP [cytosol] + Phosphate [cytosol] + H+ [cytosol] + Vitamin B12 [cytosol]
   Genes: bin55.fa_assembly.RAST.CDS.1687 and bin55.fa_assembly.RAST.CDS.1281

32. Dipeptide transport via ABC system (gly-glu)
   H2O [cytosol] + ATP [cytosol] + gly-glu-L [extracellular space] -> ADP [cytosol] + Phosphate [cytosol] + H+ [cytosol] + gly-glu-L [cytosol]
   Genes: bin55.fa_assembly.RAST.CDS.912_mRNA and bin55.fa_assembly.RAST.CDS.912

33. oligopeptide-transporting ATPase, EC 3.6.3.23
   H2O [cytosol] + ATP [cytosol] + Ala-Gln [extracellular space] -> ADP [cytosol] + Phosphate [cytosol] + H+ [cytosol] + Ala-Gln [cytosol]
   Genes: bin55.fa_assembly.RAST.CDS.912_mRNA and bin55.fa_assembly.RAST.CDS.912

34. Dipeptide transport via ABC system (met-ala), EC 3.A.1.5.-
   H2O [cytosol] + ATP [cytosol] + met-L-ala-L [extracellular space] -> ADP [cytosol] + Phosphate [cytosol] + H+ [cytosol] + met-L-ala-L [cytosol]
   Genes: bin55.fa_assembly.RAST.CDS.912_mRNA and bin55.fa_assembly.RAST.CDS.912

35. nonpolar-amino-acid-transporting ATPase, EC 3.6.3.22
   H2O [cytosol] + ATP [cytosol] + L-Valine [extracellular space] -> ADP [cytosol] + Phosphate [cytosol] + H+ [cytosol] + L-Valine [cytosol]
   Genes: bin55.fa_assembly.RAST.CDS.2180 and bin55.fa_assembly.RAST.CDS.1002_mRNA and bin55.fa_assembly.RAST.CDS.1512_mRNA and bin55.fa_assembly.RAST.CDS.2179 and bin55.fa_assembly.RAST.CDS.2180_mRNA and bin55.fa_assembly.RAST.CDS.2179_mRNA and bin55.fa_assembly.RAST.CDS.1512 and bin55.fa_assembly.RAST.CDS.1002

36. Dipeptide transport via ABC system (gly-asn), EC 3.A.1.5.-
   H2O [cytosol] + ATP [cytosol] + gly-asn-L [extracellular space] -> ADP [cytosol] + Phosphate [cytosol] + H+ [cytosol] + gly-asn-L [cytosol]
   Genes: bin55.fa_assembly.RAST.CDS.912_mRNA and bin55.fa_assembly.RAST.CDS.912

37. oligopeptide-transporting ATPase, EC 3.6.3.23
   H2O [cytosol] + ATP [cytosol] + Ala-His [extracellular space] -> ADP [cytosol] + Phosphate [cytosol] + H+ [cytosol] + Ala-His [cytosol]
   Genes: bin55.fa_assembly.RAST.CDS.912_mRNA and bin55.fa_assembly.RAST.CDS.912

38. 2-Aminoethylphosphonate transport via ABC system
   H2O [cytosol] + ATP [cytosol] + Ciliatine [extracellular space] -> ADP [cytosol] + Phosphate [cytosol] + H+ [cytosol] + Ciliatine [cytosol]
   Genes: bin55.fa_assembly.RAST.CDS.2126 and bin55.fa_assembly.RAST.CDS.2125_mRNA and bin55.fa_assembly.RAST.CDS.2125 and bin55.fa_assembly.RAST.CDS.2126_mRNA

39. maltohexaose transport via ABC system (periplasm)
   H2O [cytosol] + ATP [cytosol] + Maltohexaose [extracellular space] -> ADP [cytosol] + Phosphate [cytosol] + H+ [cytosol] + Maltohexaose [cytosol]
   Genes: bin55.fa_assembly.RAST.CDS.337

40. Zn2+:proton symport
   Zn2+ [extracellular space] + H+ [extracellular space] <-> Zn2+ [cytosol] + H+ [cytosol]
   Genes: bin55.fa_assembly.RAST.CDS.2175 and bin55.fa_assembly.RAST.CDS.2175_mRNA

41. Tetrathionate transport in via proton symport
   H+ [extracellular space] + Tetrathionate [extracellular space] <-> H+ [cytosol] + Tetrathionate [cytosol]

42. TrnRxn_cpd03662
   n-Butanol [cytosol] <-> n-Butanol [extracellular space]

43. D-lactate transport via proton symport (periplasm)
   H+ [extracellular space] + D-Lactate [extracellular space] <-> H+ [cytosol] + D-Lactate [cytosol]

44. Transport of dicarboxylates, extracellular, EC 2.A.56.-.-
   Fumarate [cytosol] + H+ [cytosol] -> H+ [extracellular space] + Fumarate [extracellular space]

45. 4-Hydroxybenzoate transport via proton symport
   H+ [extracellular space] + 4-Hydroxybenzoate [extracellular space] -> 4-Hydroxybenzoate [cytosol] + H+ [cytosol]

46. AMP transport in/out via proton symport
   AMP [extracellular space] + H+ [extracellular space] -> AMP [cytosol] + H+ [cytosol]

47. citrate transport in via Co complex
   H+ [extracellular space] + Citrate [extracellular space] + Co2+ [extracellular space] -> H+ [cytosol] + Citrate [cytosol] + Co2+ [cytosol]

48. nonpolar-amino-acid-transporting ATPase, EC 3.6.3.22
   H2O [cytosol] + ATP [cytosol] + L-Methionine [extracellular space] -> ADP [cytosol] + Phosphate [cytosol] + L-Methionine [cytosol] + H+ [cytosol]

49. D-Fructose 6-phosphate transport via proton symport
   H+ [extracellular space] + D-fructose-6-phosphate [extracellular space] -> H+ [cytosol] + D-fructose-6-phosphate [cytosol]

50. SERt2, EC 2.A.42.-.-
   L-Serine [extracellular space] + H+ [extracellular space] -> L-Serine [cytosol] + H+ [cytosol]

51. riboflavin transport in via proton symport
   H+ [extracellular space] + Riboflavin [extracellular space] -> H+ [cytosol] + Riboflavin [cytosol]

52. Citrate-Mg2+:H+ symporter
   H+ [extracellular space] + Citrate [extracellular space] + Mg [extracellular space] -> H+ [cytosol] + Citrate [cytosol] + Mg [cytosol]

53. citrate-Ca2+:H+ symporter
   Ca2+ [extracellular space] + H+ [extracellular space] + Citrate [extracellular space] -> Ca2+ [cytosol] + H+ [cytosol] + Citrate [cytosol]

54. folate transport via proton simport
   H+ [extracellular space] + Folate [extracellular space] -> H+ [cytosol] + Folate [cytosol]

55. tricarballylate transport in via proton symport
   H+ [cytosol] + tricarballylate [cytosol] -> H+ [extracellular space] + tricarballylate [extracellular space]

56. formate transport in via proton symport
   Formate [extracellular space] + H+ [extracellular space] <-> Formate [cytosol] + H+ [cytosol]
   Genes: bin55.fa_assembly.RAST.CDS.600_mRNA and bin55.fa_assembly.RAST.CDS.600

57. TRANS-RXN-213.ce
   Formate [cytosol] + Oxalate [extracellular space] <-> Formate [extracellular space] + Oxalate [cytosol]
   Genes: bin55.fa_assembly.RAST.CDS.676_mRNA and bin55.fa_assembly.RAST.CDS.676